AGORA2 Escherichia coli 1357: Tetrahydrobiopterin metabolism
Organism: Escherichia coli 1357
3 reactions and 2 genes.

- 6,7-dihydrobiopterin + H+ + NADH -> NAD+ + 5,6,7,8-tetrahydrobiopterin in the cytosol. 6, 7-Dihydropteridine Reductase (EC 1.5.1.34), encoded by ECOK1357_RS15955. MetaNetX MNXR97436.
- GTP + H2O -> 7,8-dihydroneopterin 3-triphosphate(4-) + Formate + H+ in the cytosol. GTP Cyclohydrolase I (EC 3.5.4.16), encoded by 670905.3.2441_1.peg. Rhea 17476; KEGG R00424; MetaNetX MNXR100453.
- 6,7-dihydrobiopterin + H+ + NADPH -> NADP+ + 5,6,7,8-tetrahydrobiopterin in the cytosol. NADPH:6, 7-Dihydropteridine Oxidoreductase Ec:1.5.1.34, encoded by ECOK1357_RS15955. MetaNetX MNXR105334.